One subsystem of AGORA2 Enterococcus faecium HF50204, a genome-scale metabolic model of Enterococcus faecium HF50204, version 2.01: 8 reactions and 8 genes.

- L-Aspartate 4-semialdehyde + NADP+ + phosphate ⇌ 4-Phospho-L-aspartate + H+ + NADPH in the cytosol. aspartate-semialdehyde dehydrogenase (EC 1.2.1.11), encoded by 1157484.3.714_2.peg.
- L-aspartate + ATP ⇌ 4-Phospho-L-aspartate + ADP in the cytosol. aspartate kinase (EC 2.7.2.4), encoded by 1157484.3.715.peg.
- S-Aminomethyldihydrolipoylprotein + 5,6,7,8-Tetrahydrofolate → Dihydrolipolprotein + 5,10-Methylenetetrahydrofolate + Ammonium in the cytosol. glycine cleavage complex (EC 2.1.2.10), encoded by unknown gene and SSC_RS07950.
- Dihydrolipolprotein + NAD+ → H+ + Lipoylprotein + NADH in the cytosol. glycine-cleavage complex (EC 1.8.1.4), encoded by (unknown gene and SSC_RS07950) or (unknown gene and SSC_RS07950 and unknown gene).
- L-serine + 5,6,7,8-Tetrahydrofolate ⇌ Glycine + H2O + 5,10-Methylenetetrahydrofolate in the cytosol. Glycine Hydroxymethyltransferase, Reversible (EC 2.1.2.1), encoded by 1157484.3.2236.peg.
- Acetyl-CoA + Glycine ⇌ L-2-amino-3-oxobutanoic acid + CoA in the cytosol. glycine C-acetyltransferase (EC 2.3.1.29), encoded by 1157484.3.1775_4.peg.
- 3-Phospho-D-glycerate + NAD+ ⇌ 3-phosphonatooxypyruvate(3-) + H+ + NADH in the cytosol. 3-Phospho-D-glycerateNAD+ 2-oxidoreductase (EC 1.1.1.95), encoded by 1157484.3.176.peg or 1157484.3.2274.peg.
- NAD+ + L-threonine → L-2-amino-3-oxobutanoic acid + H+ + NADH in the cytosol. L-threonine dehydrogenase (EC 1.1.1.103), encoded by 1157484.3.1774.peg.

Subsystem: Glycine, serine, alanine, and threonine metabolism